SRR9220300.asm1 (Gibbons-Lab/2021_microbiome_course_data): Energy Production and Conversion
Organism: an organism or community that the file does not name
3 reactions and 1 gene.
The model file names no subsystems; reactions are grouped by the subsystem or pathway that their identifiers have in BiGG, VMH, KEGG or MetaCyc, so a group may be only a fragment of its pathway.

- FADH2 + Menaquinone 7 → FAD + Menaquinol 7 in the cytosol. FADH2 dehydrogenase (menaquinone 7 as acceptor), no gene assigned.
- Glyceraldehyde 3-phosphate + NAD+ + Phosphate → 3-Phospho-D-glyceroyl phosphate + NADH + H+ in the cytosol. Glyceraldehyde-3-phosphate dehydrogenase, encoded by k141_54_81.
- ATP + D-Ribulose → ADP + D-Ribulose 5-phosphate + H+ in the cytosol. D-ribulokinase (reversible), no gene assigned.